Cardiolipin Biosynthesis CL(10:0/a-17:0/20:0/a-25:0) (SMP0179947, PW181639)

Organism: Homo sapiens
Category: Metabolic

Description:
Cardiolipin (CL) is an important component of the inner mitochondrial membrane where it constitutes about 20% of the total lipid composition. It is essential for the optimal function of numerous enzymes that are involved in mitochondrial energy metabolism (Wikipedia). Cardiolipin biosynthesis occurs mainly in the mitochondria, but there also exists an alternative synthesis route for CDP-diacylglycerol that takes place in the endoplasmic reticulum. This second route may supplement this pathway. All membrane-localized enzymes are coloured dark green in the image. First, dihydroxyacetone phosphate (or glycerone phosphate) from glycolysis is used by the cytosolic enzyme glycerol-3-phosphate dehydrogenase [NAD(+)] to synthesize sn-glycerol 3-phosphate. Second, the mitochondrial outer membrane enzyme glycerol-3-phosphate acyltransferase esterifies an acyl-group to the sn-1 position of sn-glycerol 3-phosphate to form 1-acyl-sn-glycerol 3-phosphate (lysophosphatidic acid or LPA). Third, the enzyme 1-acyl-sn-glycerol-3-phosphate acyltransferase converts LPA into phosphatidic acid (PA or 1,2-diacyl-sn-glycerol 3-phosphate) by esterifying an acyl-group to the sn-2 position of the glycerol backbone. PA is then transferred to the inner mitochondrial membrane to continue cardiolipin synthesis. Fourth, magnesium-dependent phosphatidate cytidylyltransferase catalyzes the conversion of PA into CDP-diacylglycerol. Fifth, CDP-diacylglycerol--glycerol-3-phosphate 3-phosphatidyltransferase synthesizes phosphatidylglycerophosphate (PGP). Sixth, phosphatidylglycerophosphatase and protein-tyrosine phosphatase dephosphorylates PGP to form phosphatidylglycerol (PG). Last, cardiolipin synthase catalyzes the synthesis of cardiolipin by transferring a phosphatidyl group from a second CDP-diacylglycerol to PG. It requires a divalent metal cation cofactor.

References:
PMID 16678169, PMID 21173190, PMID 22409430, PMID 18238778, PMID 16460752, PMID 24549054, PMID 7772607, PMID 14702039, PMID 17974005